Pathway: Biosynthesis of secondary metabolites - Streptomyces seoulensis (part 1 of 3)
KEGG pathway sseo01110
Organism: Streptomyces seoulensis (Prokaryotes > Bacteria > Actinomycetota > Streptomyces)
The steps and any description are KEGG's general ones. This genome's genes are matched to them by orthology.
Class: Pathway map

[Valine/isoleucine biosynthesis, pyruvate => valine / 2-oxobutanoate => isoleucine (module M00019, complete in this genome)]
1. Pyruvate <=> (S)-2-Acetolactate. (S)-2-Acetolactate + CO2 <=> 2 Pyruvate (R00226, EC 2.2.1.6). Catalysed by acetolactate synthase I/II/III large subunit: D0Z67_10175, D0Z67_20670; acetolactate synthase I/III small subunit: D0Z67_20675.
2. (S)-2-Acetolactate <=> 3-Hydroxy-3-methyl-2-oxobutanoic acid (R05071, EC 1.1.1.86). Catalysed by ketol-acid reductoisomerase: D0Z67_20680.
3. 3-Hydroxy-3-methyl-2-oxobutanoic acid <=> (R)-2,3-Dihydroxy-3-methylbutanoate. (R)-2,3-Dihydroxy-3-methylbutanoate + NADP+ <=> 3-Hydroxy-3-methyl-2-oxobutanoic acid + NADPH + H+ (R04440, EC 1.1.1.86). Catalysed by ketol-acid reductoisomerase: D0Z67_20680.
- Alternative to steps 2-3: (S)-2-Acetolactate => (R)-2,3-Dihydroxy-3-methylbutanoate. (R)-2,3-Dihydroxy-3-methylbutanoate + NADP+ <=> (S)-2-Acetolactate + NADPH + H+ (R04439, EC 1.1.1.86). Catalysed by ketol-acid reductoisomerase: D0Z67_20680.
4. (R)-2,3-Dihydroxy-3-methylbutanoate <=> 3-Methyl-2-oxobutanoic acid. (R)-2,3-Dihydroxy-3-methylbutanoate <=> 3-Methyl-2-oxobutanoic acid + H2O (R04441, EC 4.2.1.9). Catalysed by dihydroxy-acid dehydratase: D0Z67_16360.
5. 3-Methyl-2-oxobutanoic acid <=> L-Valine. L-Valine + 2-Oxoglutarate <=> 3-Methyl-2-oxobutanoic acid + L-Glutamate (R01214, EC 2.6.1.42). Catalysed by branched-chain amino acid aminotransferase: D0Z67_04600, D0Z67_20730, D0Z67_21870.
6. New starting compound: 2-Oxobutanoate <=> (S)-2-Aceto-2-hydroxybutanoate. Pyruvate + 2-Oxobutanoate <=> (S)-2-Aceto-2-hydroxybutanoate + CO2 (R08648, EC 2.2.1.6). Catalysed by acetolactate synthase I/II/III large subunit: D0Z67_10175, D0Z67_20670; acetolactate synthase I/III small subunit: D0Z67_20675.
7. (S)-2-Aceto-2-hydroxybutanoate <=> (R)-3-Hydroxy-3-methyl-2-oxopentanoate (R05069, EC 1.1.1.86). Catalysed by ketol-acid reductoisomerase: D0Z67_20680.
8. (R)-3-Hydroxy-3-methyl-2-oxopentanoate <=> (R)-2,3-Dihydroxy-3-methylpentanoate. (R)-2,3-Dihydroxy-3-methylpentanoate + NADP+ <=> (R)-3-Hydroxy-3-methyl-2-oxopentanoate + NADPH + H+ (R05068, EC 1.1.1.86). Catalysed by ketol-acid reductoisomerase: D0Z67_20680.
9. (R)-2,3-Dihydroxy-3-methylpentanoate <=> (S)-3-Methyl-2-oxopentanoic acid. (R)-2,3-Dihydroxy-3-methylpentanoate <=> (S)-3-Methyl-2-oxopentanoic acid + H2O (R05070, EC 4.2.1.9). Catalysed by dihydroxy-acid dehydratase: D0Z67_16360.
10. (S)-3-Methyl-2-oxopentanoic acid <=> L-Isoleucine. L-Isoleucine + 2-Oxoglutarate <=> (S)-3-Methyl-2-oxopentanoic acid + L-Glutamate (R02199, EC 2.6.1.42). Catalysed by branched-chain amino acid aminotransferase: D0Z67_04600, D0Z67_20730, D0Z67_21870.

[Histidine biosynthesis, PRPP => histidine (module M00026, complete in this genome)]
1. 5-Phospho-alpha-D-ribose 1-diphosphate <=> 1-(5-Phospho-D-ribosyl)-ATP. 1-(5-Phospho-D-ribosyl)-ATP + Diphosphate <=> ATP + 5-Phospho-alpha-D-ribose 1-diphosphate (R01071, EC 2.4.2.17). Catalysed by ATP phosphoribosyltransferase: D0Z67_04125.
2. 1-(5-Phospho-D-ribosyl)-ATP <=> Phosphoribosyl-AMP. 1-(5-Phospho-D-ribosyl)-ATP + H2O <=> Phosphoribosyl-AMP + Diphosphate (R04035, EC 3.6.1.31). Catalysed by phosphoribosyl-ATP pyrophosphohydrolase: D0Z67_04130.
3. Phosphoribosyl-AMP <=> 5-(5-Phospho-D-ribosylaminoformimino)-1-(5-phosphoribosyl)-imidazole-4-carboxamide. Phosphoribosyl-AMP + H2O <=> 5-(5-Phospho-D-ribosylaminoformimino)-1-(5-phosphoribosyl)-imidazole-4-carboxamide (R04037, EC 3.5.4.19). Catalysed by phosphoribosyl-AMP cyclohydrolase: D0Z67_07045.
4. 5-(5-Phospho-D-ribosylaminoformimino)-1-(5-phosphoribosyl)-imidazole-4-carboxamide <=> N-(5'-Phospho-D-1'-ribulosylformimino)-5-amino-1-(5''-phospho-D-ribosyl)-4-imidazolecarboxamide (R04640, EC 5.3.1.16). Catalysed by phosphoribosyl isomerase A: priA (D0Z67_07075).
5. N-(5'-Phospho-D-1'-ribulosylformimino)-5-amino-1-(5''-phospho-D-ribosyl)-4-imidazolecarboxamide <=> D-erythro-1-(Imidazol-4-yl)glycerol 3-phosphate. N-(5'-Phospho-D-1'-ribulosylformimino)-5-amino-1-(5''-phospho-D-ribosyl)-4-imidazolecarboxamide + L-Glutamine <=> D-erythro-1-(Imidazol-4-yl)glycerol 3-phosphate + 1-(5'-Phosphoribosyl)-5-amino-4-imidazolecarboxamide + L-Glutamate (R04558, EC 4.3.2.10). Catalysed by imidazole glycerol-phosphate synthase subunit HisF: hisF (D0Z67_07065); imidazole glycerol-phosphate synthase subunit HisH: hisH (D0Z67_07080).
6. D-erythro-1-(Imidazol-4-yl)glycerol 3-phosphate <=> 3-(Imidazol-4-yl)-2-oxopropyl phosphate. D-erythro-1-(Imidazol-4-yl)glycerol 3-phosphate <=> 3-(Imidazol-4-yl)-2-oxopropyl phosphate + H2O (R03457, EC 4.2.1.19). Catalysed by imidazoleglycerol-phosphate dehydratase: hisB (D0Z67_07085).
7. 3-(Imidazol-4-yl)-2-oxopropyl phosphate <=> L-Histidinol phosphate. L-Histidinol phosphate + 2-Oxoglutarate <=> 3-(Imidazol-4-yl)-2-oxopropyl phosphate + L-Glutamate (R03243, EC 2.6.1.9). Catalysed by histidinol-phosphate aminotransferase: D0Z67_01830, D0Z67_06245, D0Z67_07090, hisC (D0Z67_14340).
8. L-Histidinol phosphate <=> L-Histidinol. L-Histidinol phosphate + H2O <=> L-Histidinol + Orthophosphate (R03013, EC 3.1.3.15). Catalysed by histidinol-phosphatase: hisN (D0Z67_19465).
9. L-Histidinol <=> L-Histidinal. L-Histidinol + NAD+ <=> L-Histidinal + NADH + H+ (R03012, EC 1.1.1.23). Catalysed by histidinol dehydrogenase: hisD (D0Z67_07095).
10. L-Histidinal <=> L-Histidine. L-Histidinal + H2O + NAD+ <=> L-Histidine + NADH + H+ (R01163, EC 1.1.1.23). Catalysed by histidinol dehydrogenase: hisD.

[Heme biosynthesis, plants and bacteria, glutamate => heme (module M00121, complete in this genome)]
1. L-Glutamate <=> L-Glutamyl-tRNA(Glu). tRNA(Glu) + L-Glutamate + ATP <=> L-Glutamyl-tRNA(Glu) + Diphosphate + AMP (R05578, EC 6.1.1.17). Catalysed by glutamyl-tRNA synthetase: D0Z67_20835.
2. L-Glutamyl-tRNA(Glu) <=> (S)-4-Amino-5-oxopentanoate. L-Glutamyl-tRNA(Glu) + NADPH + H+ <=> (S)-4-Amino-5-oxopentanoate + tRNA(Glu) + NADP+ (R04109, EC 1.2.1.70). Catalysed by glutamyl-tRNA reductase: D0Z67_16490.
3. (S)-4-Amino-5-oxopentanoate <=> 5-Aminolevulinate. 5-Aminolevulinate <=> (S)-4-Amino-5-oxopentanoate (R02272, EC 5.4.3.8). Catalysed by glutamate-1-semialdehyde 2,1-aminomutase: hemL (D0Z67_16635).
4. 5-Aminolevulinate <=> Porphobilinogen. 2 5-Aminolevulinate <=> Porphobilinogen + 2 H2O (R00036, EC 4.2.1.24). Catalysed by porphobilinogen synthase: D0Z67_16520.
5. Porphobilinogen <=> Hydroxymethylbilane. 4 Porphobilinogen + H2O <=> Hydroxymethylbilane + 4 Ammonia (R00084, EC 2.5.1.61). Catalysed by hydroxymethylbilane synthase: hemC (D0Z67_06010), D0Z67_16495.
6. Hydroxymethylbilane <=> Uroporphyrinogen III. Hydroxymethylbilane <=> Uroporphyrinogen III + H2O (R03165, EC 4.2.1.75). Catalysed by uroporphyrinogen III methyltransferase / synthase: D0Z67_16500.
7. Uroporphyrinogen III <=> Coproporphyrinogen III. Uroporphyrinogen III <=> Coproporphyrinogen III + 4 CO2 (R03197, EC 4.1.1.37). Catalysed by uroporphyrinogen decarboxylase: D0Z67_22990.
8. Coproporphyrinogen III <=> Protoporphyrinogen IX. Coproporphyrinogen III + 2 S-Adenosyl-L-methionine <=> Protoporphyrinogen IX + 2 CO2 + 2 L-Methionine + 2 5'-Deoxyadenosine (R06895, EC 1.3.98.3). Catalysed by oxygen-independent coproporphyrinogen III oxidase: D0Z67_02980.
9. Protoporphyrinogen IX <=> Protoporphyrin. Protoporphyrinogen IX + 3 Oxygen <=> Protoporphyrin + 3 Hydrogen peroxide (R03222, EC 1.3.3.4). Catalysed by protoporphyrinogen/coproporphyrinogen III oxidase: hemG (D0Z67_23015).
10. Protoporphyrin <=> Heme. Protoporphyrin + Fe2+ <=> Heme + 2 H+ (R00310, EC 4.98.1.1). Catalysed by protoporphyrin/coproporphyrin ferrochelatase: D0Z67_22310.

[C5 isoprenoid biosynthesis, non-mevalonate pathway (module M00096, complete in this genome)]
1. D-Glyceraldehyde 3-phosphate + Pyruvate <=> 1-Deoxy-D-xylulose 5-phosphate. Pyruvate + D-Glyceraldehyde 3-phosphate <=> 1-Deoxy-D-xylulose 5-phosphate + CO2 (R05636, EC 2.2.1.7). Catalysed by 1-deoxy-D-xylulose-5-phosphate synthase: dxs (D0Z67_22915), dxs (D0Z67_24840).
2. 1-Deoxy-D-xylulose 5-phosphate <=> 2-C-Methyl-D-erythritol 4-phosphate. 2-C-Methyl-D-erythritol 4-phosphate + NADP+ <=> 1-Deoxy-D-xylulose 5-phosphate + NADPH + H+ (R05688, EC 1.1.1.267). Catalysed by 1-deoxy-D-xylulose-5-phosphate reductoisomerase: D0Z67_21410.
3. 2-C-Methyl-D-erythritol 4-phosphate <=> 4-(Cytidine 5'-diphospho)-2-C-methyl-D-erythritol. 2-C-Methyl-D-erythritol 4-phosphate + CTP <=> 4-(Cytidine 5'-diphospho)-2-C-methyl-D-erythritol + Diphosphate (R05633, EC 2.7.7.60). Catalysed by 2-C-methyl-D-erythritol 4-phosphate cytidylyltransferase: D0Z67_13165.
4. 4-(Cytidine 5'-diphospho)-2-C-methyl-D-erythritol <=> 2-Phospho-4-(cytidine 5'-diphospho)-2-C-methyl-D-erythritol. 4-(Cytidine 5'-diphospho)-2-C-methyl-D-erythritol + ATP <=> 2-Phospho-4-(cytidine 5'-diphospho)-2-C-methyl-D-erythritol + ADP (R05634, EC 2.7.1.148). Catalysed by 4-diphosphocytidyl-2-C-methyl-D-erythritol kinase: D0Z67_11840.
5. 2-Phospho-4-(cytidine 5'-diphospho)-2-C-methyl-D-erythritol <=> 2-C-Methyl-D-erythritol 2,4-cyclodiphosphate. 2-Phospho-4-(cytidine 5'-diphospho)-2-C-methyl-D-erythritol <=> 2-C-Methyl-D-erythritol 2,4-cyclodiphosphate + CMP (R05637, EC 4.6.1.12). Catalysed by 2-C-methyl-D-erythritol 2,4-cyclodiphosphate synthase: D0Z67_13160.
6. 2-C-Methyl-D-erythritol 2,4-cyclodiphosphate <=> 1-Hydroxy-2-methyl-2-butenyl 4-diphosphate. 2-C-Methyl-D-erythritol 2,4-cyclodiphosphate + 2 Reduced ferredoxin <=> 1-Hydroxy-2-methyl-2-butenyl 4-diphosphate + H2O + 2 Oxidized ferredoxin (R08689, EC 1.17.7.1). Catalysed by (E)-4-hydroxy-3-methylbut-2-enyl-diphosphate synthase: D0Z67_21420, D0Z67_24835. Alternatively: 1-Hydroxy-2-methyl-2-butenyl 4-diphosphate + H2O + Oxidized flavodoxin <=> 2-C-Methyl-D-erythritol 2,4-cyclodiphosphate + Reduced flavodoxin (R10859, EC 1.17.7.3). Catalysed by (E)-4-hydroxy-3-methylbut-2-enyl-diphosphate synthase: D0Z67_21420, D0Z67_24835.
7. 1-Hydroxy-2-methyl-2-butenyl 4-diphosphate <=> Isopentenyl diphosphate. 1-Hydroxy-2-methyl-2-butenyl 4-diphosphate + 2 Reduced ferredoxin + 2 H+ <=> Isopentenyl diphosphate + 2 Oxidized ferredoxin + H2O (R05884, EC 1.17.7.4). Catalysed by 4-hydroxy-3-methylbut-2-en-1-yl diphosphate reductase: D0Z67_18785.
8. Isopentenyl diphosphate <=> Dimethylallyl diphosphate (R01123, EC 5.3.3.2). Catalysed by isopentenyl-diphosphate Delta-isomerase: D0Z67_24750.

[Siroheme biosynthesis, glutamyl-tRNA => siroheme (module M00846, complete in this genome)]
1. L-Glutamyl-tRNA(Glu) <=> (S)-4-Amino-5-oxopentanoate. Reaction R04109 (D0Z67_16490), as in step 2 of module M00121.
2. (S)-4-Amino-5-oxopentanoate <=> 5-Aminolevulinate. Reaction R02272 (hemL), as in step 3 of module M00121.
3. 5-Aminolevulinate <=> Porphobilinogen. Reaction R00036 (D0Z67_16520), as in step 4 of module M00121.
4. Porphobilinogen <=> Hydroxymethylbilane. Reaction R00084 (hemC, D0Z67_16495), as in step 5 of module M00121.
5. Hydroxymethylbilane <=> Uroporphyrinogen III. Reaction R03165 (D0Z67_16500), as in step 6 of module M00121.
6. Uroporphyrinogen III <=> Precorrin 2. 2 S-Adenosyl-L-methionine + Uroporphyrinogen III <=> 2 S-Adenosyl-L-homocysteine + Precorrin 2 (R03194, EC 2.1.1.107). Catalysed by uroporphyrin-III C-methyltransferase / precorrin-2 dehydrogenase / sirohydrochlorin ferrochelatase: cobA (D0Z67_04660); uroporphyrinogen III methyltransferase / synthase: D0Z67_16500.
7. Precorrin 2 <=> Sirohydrochlorin. Precorrin 2 + NAD+ <=> Sirohydrochlorin + NADH + H+ (R03947, EC 1.3.1.76). Catalysed by uroporphyrin-III C-methyltransferase / precorrin-2 dehydrogenase / sirohydrochlorin ferrochelatase: cobA.
8. Sirohydrochlorin <=> Siroheme. Siroheme + 2 H+ <=> Fe2+ + Sirohydrochlorin (R02864, EC 4.99.1.4). Catalysed by uroporphyrin-III C-methyltransferase / precorrin-2 dehydrogenase / sirohydrochlorin ferrochelatase: cobA.

[Threonine biosynthesis, aspartate => homoserine => threonine (module M00018, complete in this genome)]
1. L-Aspartate <=> 4-Phospho-L-aspartate. ATP + L-Aspartate <=> ADP + 4-Phospho-L-aspartate (R00480, EC 2.7.2.4). Catalysed by aspartate kinase: D0Z67_15650.
2. 4-Phospho-L-aspartate <=> L-Aspartate 4-semialdehyde. L-Aspartate 4-semialdehyde + Orthophosphate + NADP+ <=> 4-Phospho-L-aspartate + NADPH + H+ (R02291, EC 1.2.1.11). Catalysed by aspartate-semialdehyde dehydrogenase: D0Z67_09610, D0Z67_15655.
3. L-Aspartate 4-semialdehyde <=> L-Homoserine. L-Homoserine + NAD+ <=> L-Aspartate 4-semialdehyde + NADH + H+ (R01773, EC 1.1.1.3). Catalysed by homoserine dehydrogenase: D0Z67_19935. Alternatively: L-Homoserine + NADP+ <=> L-Aspartate 4-semialdehyde + NADPH + H+ (R01775, EC 1.1.1.3). Catalysed by homoserine dehydrogenase: D0Z67_19935.
4. L-Homoserine <=> O-Phospho-L-homoserine. ATP + L-Homoserine <=> ADP + O-Phospho-L-homoserine (R01771, EC 2.7.1.39). Catalysed by homoserine kinase: D0Z67_19945.
5. O-Phospho-L-homoserine <=> L-Threonine. O-Phospho-L-homoserine + H2O <=> L-Threonine + Orthophosphate (R01466, EC 4.2.3.1). Catalysed by threonine synthase: D0Z67_12955, D0Z67_19940.

[Ornithine-ammonia cycle (module M00978, complete in this genome)]
1. Ammonia <=> L-Glutamine. ATP + L-Glutamate + Ammonia <=> ADP + Orthophosphate + L-Glutamine (R00253, EC 6.3.1.2). Catalysed by glutamine synthetase: D0Z67_04980, glnA (D0Z67_07835), D0Z67_07900, D0Z67_08010.
2. L-Glutamine <=> Carbamoyl phosphate. 2 ATP + L-Glutamine + HCO3- + H2O <=> 2 ADP + Orthophosphate + L-Glutamate + Carbamoyl phosphate (R00575, EC 6.3.5.5). Catalysed by carbamoyl-phosphate synthase large subunit: D0Z67_04300; carbamoyl-phosphate synthase small subunit: D0Z67_04305.
3. Carbamoyl phosphate <=> L-Citrulline. Carbamoyl phosphate + L-Ornithine <=> Orthophosphate + L-Citrulline (R01398, EC 2.1.3.3). Catalysed by ornithine carbamoyltransferase: argF (D0Z67_22770).
4. L-Citrulline <=> N-(L-Arginino)succinate. ATP + L-Citrulline + L-Aspartate <=> AMP + Diphosphate + N-(L-Arginino)succinate (R01954, EC 6.3.4.5). Catalysed by argininosuccinate synthase: D0Z67_04750.
5. N-(L-Arginino)succinate <=> L-Arginine. N-(L-Arginino)succinate <=> Fumarate + L-Arginine (R01086, EC 4.3.2.1). Catalysed by argininosuccinate lyase: argH (D0Z67_04745), argH (D0Z67_27220).
6. L-Arginine <=> CO2 + Ammonia. L-Arginine + 2 H2O <=> L-Ornithine + CO2 + 2 Ammonia (R13308, EC 3.5.3.27). Catalysed by arginine dihydrolase: D0Z67_03200.

[Pantothenate biosynthesis, valine/L-aspartate => pantothenate (module M00119, complete in this genome)]
1. L-Valine <=> 3-Methyl-2-oxobutanoic acid. Reaction R01214 (D0Z67_04600, D0Z67_20730, D0Z67_21870), as in step 5 of module M00019.
2. 3-Methyl-2-oxobutanoic acid <=> 2-Dehydropantoate. 5,10-Methylenetetrahydrofolate + 3-Methyl-2-oxobutanoic acid + H2O <=> Tetrahydrofolate + 2-Dehydropantoate (R01226, EC 2.1.2.11). Catalysed by 3-methyl-2-oxobutanoate hydroxymethyltransferase: panB (D0Z67_08060).
3. 2-Dehydropantoate <=> (R)-Pantoate. (R)-Pantoate + NADP+ <=> 2-Dehydropantoate + NADPH + H+ (R02472, EC 1.1.1.169). Catalysed by 2-dehydropantoate 2-reductase: D0Z67_08410.
4. New starting compound: L-Aspartate <=> beta-Alanine. L-Aspartate <=> beta-Alanine + CO2 (R00489, EC 4.1.1.11, 4.1.1.15). Catalysed by aspartate 1-decarboxylase: D0Z67_26060, D0Z67_27270; glutamate decarboxylase: D0Z67_16070, D0Z67_28380.
5. (R)-Pantoate + beta-Alanine <=> Pantothenate. ATP + (R)-Pantoate + beta-Alanine <=> AMP + Diphosphate + Pantothenate (R02473, EC 6.3.2.1). Catalysed by pantoate--beta-alanine ligase: D0Z67_16210.

[Leucine biosynthesis, 2-oxoisovalerate => 2-oxoisocaproate (module M00432, complete in this genome)]
1. 3-Methyl-2-oxobutanoic acid + Acetyl-CoA <=> alpha-Isopropylmalate. alpha-Isopropylmalate + CoA <=> Acetyl-CoA + 3-Methyl-2-oxobutanoic acid + H2O (R01213, EC 2.3.3.13). Catalysed by 2-isopropylmalate synthase: leuA (D0Z67_09045), D0Z67_20735.
2. alpha-Isopropylmalate <=> (2R,3S)-3-Isopropylmalate. alpha-Isopropylmalate <=> 2-Isopropylmaleate + H2O (R03968, EC 4.2.1.33). Catalysed by 3-isopropylmalate/(R)-2-methylmalate dehydratase large subunit: leuC (D0Z67_20875); 3-isopropylmalate/(R)-2-methylmalate dehydratase small subunit: leuD (D0Z67_20880). Then: (2R,3S)-3-Isopropylmalate <=> 2-Isopropylmaleate + H2O (R04001, EC 4.2.1.33). Catalysed by 3-isopropylmalate/(R)-2-methylmalate dehydratase large subunit: leuC; 3-isopropylmalate/(R)-2-methylmalate dehydratase small subunit: leuD.
3. (2R,3S)-3-Isopropylmalate => 4-Methyl-2-oxopentanoate. (2R,3S)-3-Isopropylmalate + NAD+ <=> (2S)-2-Isopropyl-3-oxosuccinate + NADH + H+ (R04426, EC 1.1.1.85). Catalysed by 3-isopropylmalate dehydrogenase: D0Z67_20725. Then: 4-Methyl-2-oxopentanoate + CO2 <=> (2S)-2-Isopropyl-3-oxosuccinate (R01652). Non-enzymatic.

[C10-C20 isoprenoid biosynthesis, bacteria (module M00364, complete in this genome)]
1. Dimethylallyl diphosphate + Isopentenyl diphosphate <=> Geranyl diphosphate. Dimethylallyl diphosphate + Isopentenyl diphosphate <=> Diphosphate + Geranyl diphosphate (R01658, EC 2.5.1.1). Catalysed by geranylgeranyl diphosphate synthase, type I: D0Z67_00675, D0Z67_19670, D0Z67_24815.
2. Geranyl diphosphate + Isopentenyl diphosphate <=> trans,trans-Farnesyl diphosphate. Geranyl diphosphate + Isopentenyl diphosphate <=> Diphosphate + trans,trans-Farnesyl diphosphate (R02003, EC 2.5.1.10). Catalysed by geranylgeranyl diphosphate synthase, type I: D0Z67_00675, D0Z67_19670, D0Z67_24815.
3. trans,trans-Farnesyl diphosphate + Isopentenyl diphosphate <=> Geranylgeranyl diphosphate. trans,trans-Farnesyl diphosphate + Isopentenyl diphosphate <=> Diphosphate + Geranylgeranyl diphosphate (R02061, EC 2.5.1.29). Catalysed by geranylgeranyl diphosphate synthase, type I: D0Z67_00675, D0Z67_19670, D0Z67_24815.

[Lysine biosynthesis, DAP aminotransferase pathway, aspartate => lysine (module M00527, partly present)]
1. L-Aspartate <=> 4-Phospho-L-aspartate. Reaction R00480 (D0Z67_15650), as in step 1 of module M00018.
2. 4-Phospho-L-aspartate <=> L-Aspartate 4-semialdehyde. Reaction R02291 (D0Z67_09610, D0Z67_15655), as in step 2 of module M00018.
3. L-Aspartate 4-semialdehyde <=> (2S,4S)-4-Hydroxy-2,3,4,5-tetrahydrodipicolinate. L-Aspartate 4-semialdehyde + Pyruvate <=> (2S,4S)-4-Hydroxy-2,3,4,5-tetrahydrodipicolinate + H2O (R10147, EC 4.3.3.7). Catalysed by 4-hydroxy-tetrahydrodipicolinate synthase: dapA (D0Z67_06390), dapA (D0Z67_21645).
4. (2S,4S)-4-Hydroxy-2,3,4,5-tetrahydrodipicolinate <=> 2,3,4,5-Tetrahydrodipicolinate. 2,3,4,5-Tetrahydrodipicolinate + NAD+ + H2O <=> (2S,4S)-4-Hydroxy-2,3,4,5-tetrahydrodipicolinate + NADH + H+ (R04198, EC 1.17.1.8). Catalysed by 4-hydroxy-tetrahydrodipicolinate reductase: D0Z67_21620. Alternatively: 2,3,4,5-Tetrahydrodipicolinate + NADP+ + H2O <=> (2S,4S)-4-Hydroxy-2,3,4,5-tetrahydrodipicolinate + NADPH + H+ (R04199, EC 1.17.1.8). Catalysed by 4-hydroxy-tetrahydrodipicolinate reductase: D0Z67_21620.
5. 2,3,4,5-Tetrahydrodipicolinate <=> LL-2,6-Diaminoheptanedioate. Reaction R07613. No gene is listed for this step.
6. LL-2,6-Diaminoheptanedioate <=> meso-2,6-Diaminoheptanedioate (R02735, EC 5.1.1.7). Catalysed by diaminopimelate epimerase: D0Z67_21995.
7. meso-2,6-Diaminoheptanedioate <=> L-Lysine. meso-2,6-Diaminoheptanedioate <=> L-Lysine + CO2 (R00451, EC 4.1.1.20). Catalysed by diaminopimelate decarboxylase: D0Z67_11430, lysA (D0Z67_19930).

[Shikimate pathway, phosphoenolpyruvate + erythrose-4P => chorismate (module M00022, partly present)]
1. Phosphoenolpyruvate + D-Erythrose 4-phosphate <=> 2-Dehydro-3-deoxy-D-arabino-heptonate 7-phosphate. Phosphoenolpyruvate + D-Erythrose 4-phosphate + H2O <=> 2-Dehydro-3-deoxy-D-arabino-heptonate 7-phosphate + Orthophosphate (R01826, EC 2.5.1.54). Catalysed by 3-deoxy-7-phosphoheptulonate synthase: D0Z67_01720, D0Z67_07420.
2. 2-Dehydro-3-deoxy-D-arabino-heptonate 7-phosphate <=> 3-Dehydroquinate. 2-Dehydro-3-deoxy-D-arabino-heptonate 7-phosphate <=> 3-Dehydroquinate + Orthophosphate (R03083, EC 4.2.3.4). Catalysed by 3-dehydroquinate synthase: D0Z67_04355.
3. 3-Dehydroquinate <=> 3-Dehydroshikimate. 3-Dehydroquinate <=> 3-Dehydroshikimate + H2O (R03084, EC 4.2.1.10). Catalysed by 3-dehydroquinate dehydratase II: aroQ (D0Z67_06630).
4. 3-Dehydroshikimate <=> Shikimate. Reaction R02413. No gene is listed for this step.
5. Shikimate <=> Shikimate 3-phosphate. ATP + Shikimate <=> ADP + Shikimate 3-phosphate (R02412, EC 2.7.1.71). Catalysed by shikimate kinase: D0Z67_04360.
6. Shikimate 3-phosphate <=> 5-O-(1-Carboxyvinyl)-3-phosphoshikimate. Phosphoenolpyruvate + Shikimate 3-phosphate <=> Orthophosphate + 5-O-(1-Carboxyvinyl)-3-phosphoshikimate (R03460, EC 2.5.1.19). Catalysed by 3-phosphoshikimate 1-carboxyvinyltransferase: aroA (D0Z67_19485).
7. 5-O-(1-Carboxyvinyl)-3-phosphoshikimate <=> Chorismate. 5-O-(1-Carboxyvinyl)-3-phosphoshikimate <=> Chorismate + Orthophosphate (R01714, EC 4.2.3.5). Catalysed by chorismate synthase: aroC (D0Z67_04365).

[Tryptophan biosynthesis, chorismate => tryptophan (module M00023, partly present)]
1. Chorismate <=> Anthranilate. Chorismate + Ammonia <=> Anthranilate + Pyruvate + H2O (R00985, EC 4.1.3.27). Catalysed by anthranilate synthase component I: D0Z67_07040. Alternatively: Chorismate + L-Glutamine <=> Anthranilate + Pyruvate + L-Glutamate (R00986, EC 4.1.3.27). Catalysed by anthranilate synthase component I: D0Z67_07040.
2. Anthranilate <=> N-(5-Phospho-D-ribosyl)anthranilate. N-(5-Phospho-D-ribosyl)anthranilate + Diphosphate <=> Anthranilate + 5-Phospho-alpha-D-ribose 1-diphosphate (R01073, EC 2.4.2.18). Catalysed by anthranilate phosphoribosyltransferase: trpD (D0Z67_07565).
3. N-(5-Phospho-D-ribosyl)anthranilate <=> 1-(2-Carboxyphenylamino)-1-deoxy-D-ribulose 5-phosphate (R03509, EC 5.3.1.24). Catalysed by phosphoribosyl isomerase A: priA.
4. 1-(2-Carboxyphenylamino)-1-deoxy-D-ribulose 5-phosphate <=> Indoleglycerol phosphate. 1-(2-Carboxyphenylamino)-1-deoxy-D-ribulose 5-phosphate <=> Indoleglycerol phosphate + CO2 + H2O (R03508, EC 4.1.1.48). Catalysed by indole-3-glycerol phosphate synthase: trpC (D0Z67_07020).
5. Indoleglycerol phosphate <=> L-Tryptophan. L-Serine + Indoleglycerol phosphate <=> L-Tryptophan + D-Glyceraldehyde 3-phosphate + H2O (R02722, EC 4.2.1.20). Catalysed by tryptophan synthase alpha chain: D0Z67_07005; tryptophan synthase beta chain: trpB (D0Z67_07010).

[Riboflavin biosynthesis, plants and bacteria, GTP => riboflavin/FMN/FAD (module M00125, partly present)]
1. GTP <=> 2,5-Diamino-6-(5-phospho-D-ribosylamino)pyrimidin-4(3H)-one. GTP + 4 H2O <=> Formate + 2,5-Diamino-6-(5-phospho-D-ribosylamino)pyrimidin-4(3H)-one + 2 Orthophosphate (R00425, EC 3.5.4.25). Catalysed by GTP cyclohydrolase II: ribA (D0Z67_24350); 3,4-dihydroxy 2-butanone 4-phosphate synthase / GTP cyclohydrolase II: ribA (D0Z67_24350), D0Z67_04140.
2. 2,5-Diamino-6-(5-phospho-D-ribosylamino)pyrimidin-4(3H)-one <=> 5-Amino-6-(5'-phosphoribosylamino)uracil. Reaction R03459. No gene is listed for this step.
3. 5-Amino-6-(5'-phosphoribosylamino)uracil <=> 5-Amino-6-(5'-phospho-D-ribitylamino)uracil. Reaction R03458. No gene is listed for this step.
4. 5-Amino-6-(5'-phospho-D-ribitylamino)uracil <=> 5-Amino-6-(1-D-ribitylamino)uracil. Reaction R07280. No gene is listed for this step.
5. New starting compound: D-Ribulose 5-phosphate <=> L-3,4-Dihydroxybutan-2-one 4-phosphate. D-Ribulose 5-phosphate <=> L-3,4-Dihydroxybutan-2-one 4-phosphate + Formate (R07281, EC 4.1.99.12). Catalysed by 3,4-dihydroxy 2-butanone 4-phosphate synthase / GTP cyclohydrolase II: ribA, D0Z67_04140.
6. 5-Amino-6-(1-D-ribitylamino)uracil + L-3,4-Dihydroxybutan-2-one 4-phosphate <=> 6,7-Dimethyl-8-(D-ribityl)lumazine. 5-Amino-6-(1-D-ribitylamino)uracil + L-3,4-Dihydroxybutan-2-one 4-phosphate <=> 6,7-Dimethyl-8-(D-ribityl)lumazine + 2 H2O + Orthophosphate (R04457, EC 2.5.1.78). Catalysed by 6,7-dimethyl-8-ribityllumazine synthase: D0Z67_04135.
7. 6,7-Dimethyl-8-(D-ribityl)lumazine <=> Riboflavin. 2 6,7-Dimethyl-8-(D-ribityl)lumazine <=> Riboflavin + 5-Amino-6-(1-D-ribitylamino)uracil (R00066, EC 2.5.1.9). Catalysed by riboflavin synthase: D0Z67_04150.
8. Riboflavin <=> FMN. ATP + Riboflavin <=> ADP + FMN (R00549, EC 2.7.1.26). Catalysed by riboflavin kinase / FMN adenylyltransferase: D0Z67_21515.
9. FMN <=> FAD. ATP + FMN <=> Diphosphate + FAD (R00161, EC 2.7.7.2). Catalysed by riboflavin kinase / FMN adenylyltransferase: D0Z67_21515.

[Pyocyanine biosynthesis, chorismate => pyocyanine (module M00835, partly present)]
1. Chorismate <=> 2-Amino-2-deoxyisochorismate. 2-Amino-2-deoxyisochorismate + L-Glutamate <=> Chorismate + L-Glutamine (R08956, EC 2.6.1.86). Catalysed by 2-amino-4-deoxychorismate synthase: D0Z67_01710, D0Z67_07430.
2. 2-Amino-2-deoxyisochorismate <=> (5S,6S)-6-Amino-5-hydroxycyclohexa-1,3-diene-1-carboxylate. 2-Amino-2-deoxyisochorismate + H2O <=> (5S,6S)-6-Amino-5-hydroxycyclohexa-1,3-diene-1-carboxylate + Pyruvate (R11463, EC 3.3.2.15). Catalysed by trans-2,3-dihydro-3-hydroxyanthranilic acid synthase: D0Z67_01715.
3. (5S,6S)-6-Amino-5-hydroxycyclohexa-1,3-diene-1-carboxylate <=> (1R,6S)-6-Amino-5-oxocyclohex-2-ene-1-carboxylate (R09707, EC 5.3.3.17). Catalysed by trans-2,3-dihydro-3-hydroxyanthranilate isomerase: D0Z67_01700.
4. (1R,6S)-6-Amino-5-oxocyclohex-2-ene-1-carboxylate <=> (1R,5aS,6R)-4a-Hydroxy-1,4,4a,5,5a,6,9,10a-octahydrophenazine-1,6-dicarboxylate. 2 (1R,6S)-6-Amino-5-oxocyclohex-2-ene-1-carboxylate <=> (1R,5aS,6R)-4a-Hydroxy-1,4,4a,5,5a,6,9,10a-octahydrophenazine-1,6-dicarboxylate + H2O (R11568). Catalysed by phenazine biosynthesis protein: D0Z67_01725.
5. (1R,5aS,6R)-4a-Hydroxy-1,4,4a,5,5a,6,9,10a-octahydrophenazine-1,6-dicarboxylate <=> (1R,6R)-1,4,5,5a,6,9-Hexahydrophenazine-1,6-dicarboxylate. (1R,5aS,6R)-4a-Hydroxy-1,4,4a,5,5a,6,9,10a-octahydrophenazine-1,6-dicarboxylate <=> (1R,6R)-1,4,5,5a,6,9-Hexahydrophenazine-1,6-dicarboxylate + H2O (R11569). Catalysed by phenazine biosynthesis protein: D0Z67_01725.
6. (1R,6R)-1,4,5,5a,6,9-Hexahydrophenazine-1,6-dicarboxylate => (1R,10aS)-1,4,10,10a-Tetrahydrophenazine-1-carboxylate. (1R,6R)-1,4,5,5a,6,9-Hexahydrophenazine-1,6-dicarboxylate + Oxygen <=> (1R,10aS)-1,4,10,10a-Tetrahydrophenazine-1-carboxylate + Hydrogen peroxide + CO2 (R11570). Non-enzymatic.
7. (1R,10aS)-1,4,10,10a-Tetrahydrophenazine-1-carboxylate <=> (10aS)-10,10a-Dihydrophenazine-1-carboxylate. (1R,10aS)-1,4,10,10a-Tetrahydrophenazine-1-carboxylate + Oxygen <=> (10aS)-10,10a-Dihydrophenazine-1-carboxylate + Hydrogen peroxide (R11491, EC 1.10.3.16). Catalysed by dihydrophenazinedicarboxylate synthase: pdxH (D0Z67_01695).
8. (10aS)-10,10a-Dihydrophenazine-1-carboxylate <=> 5,10-Dihydrophenazine-1-carboxylate (R11576). Non-enzymatic.
9. 5,10-Dihydrophenazine-1-carboxylate => Phenazine-1-carboxylate. 5,10-Dihydrophenazine-1-carboxylate + Oxygen <=> Phenazine-1-carboxylate + Hydrogen peroxide (R11577). Non-enzymatic.
10. Phenazine-1-carboxylate <=> 5-Methylphenazine-1-carboxylate. Reaction R11533. No gene is listed for this step.
11. 5-Methylphenazine-1-carboxylate <=> Pyocyanine. Reaction R11346. No gene is listed for this step.

[Glyoxylate cycle (module M00012, partly present)]
1. Acetyl-CoA + Oxaloacetate <=> Citrate. Citrate + CoA <=> Acetyl-CoA + H2O + Oxaloacetate (R00351, EC 2.3.3.1). Catalysed by citrate synthase: D0Z67_10105, D0Z67_12610, D0Z67_22215, D0Z67_22220.
2. Citrate <=> cis-Aconitate. Citrate <=> cis-Aconitate + H2O (R01325, EC 4.2.1.3). Catalysed by aconitate hydratase: acnA (D0Z67_22845).
3. cis-Aconitate <=> Isocitrate. Isocitrate <=> cis-Aconitate + H2O (R01900, EC 4.2.1.3). Catalysed by aconitate hydratase: acnA.
4. Isocitrate <=> Glyoxylate. Reaction R00479. No gene is listed for this step.
5. Acetyl-CoA + Glyoxylate <=> (S)-Malate. (S)-Malate + CoA <=> Acetyl-CoA + H2O + Glyoxylate (R00472, EC 2.3.3.9). Catalysed by malate synthase: D0Z67_23630.
6. (S)-Malate <=> Oxaloacetate. (S)-Malate + NAD+ <=> Oxaloacetate + NADH + H+ (R00342, EC 1.1.1.37). Catalysed by malate dehydrogenase: D0Z67_17780.

[Trehalose biosynthesis, D-glucose-1P => trehalose (module M00565, partly present)]
1. D-Glucose 1-phosphate <=> ADP-glucose. ATP + D-Glucose 1-phosphate <=> Diphosphate + ADP-glucose (R00948, EC 2.7.7.27). Catalysed by glucose-1-phosphate adenylyltransferase: glgC (D0Z67_26120).
2. ADP-glucose <=> Amylose. Reaction R02421. No gene is listed for this step.
3. Amylose <=> Starch (R02110, EC 2.4.1.18). Catalysed by 1,4-alpha-glucan branching enzyme: glgB (D0Z67_00535), glgB (D0Z67_20355).
4. Starch <=> Maltodextrin. Starch + n H2O <=> (n+1) Maltodextrin (R11261, EC 3.2.1.68). Catalysed by isoamylase: glgX (D0Z67_00505), glgX (D0Z67_20420), glgX (D0Z67_23205).
5. Maltodextrin <=> 1-alpha-D-[(1->4)-alpha-D-Glucosyl](n-1)-alpha-D-glucopyranoside (R01824, EC 5.4.99.15). Catalysed by (1->4)-alpha-D-glucan 1-alpha-D-glucosylmutase: treY (D0Z67_23200).
6. 1-alpha-D-[(1->4)-alpha-D-Glucosyl](n-1)-alpha-D-glucopyranoside <=> alpha,alpha-Trehalose. 1-alpha-D-[(1->4)-alpha-D-Glucosyl](n-1)-alpha-D-glucopyranoside + H2O <=> alpha,alpha-Trehalose + Maltodextrin (R11256, EC 3.2.1.141). Catalysed by maltooligosyltrehalose trehalohydrolase: treZ (D0Z67_23185).

[Phenylalanine biosynthesis, chorismate => phenylpyruvate => phenylalanine (module M00024, partly present)]
1. Chorismate <=> Prephenate (R01715, EC 5.4.99.5). Catalysed by chorismate mutase: D0Z67_06925; chorismate mutase: D0Z67_17610.
2. Prephenate <=> Phenylpyruvate. Prephenate <=> Phenylpyruvate + H2O + CO2 (R01373, EC 4.2.1.51). Catalysed by prephenate dehydratase: D0Z67_14265.
3. Phenylpyruvate <=> L-Phenylalanine. L-Phenylalanine + 2-Oxoglutarate <=> Phenylpyruvate + L-Glutamate (R00694, EC 2.6.1.1, 2.6.1.9). Catalysed by aspartate aminotransferase: D0Z67_17130; histidinol-phosphate aminotransferase: D0Z67_01830, D0Z67_06245, D0Z67_07090, hisC.

[Ergothioneine biosynthesis, bacteria, histidine => ergothioneine (module M01062, partly present)]
1. L-Glutamate + L-Cysteine => gamma-L-Glutamyl-L-cysteine. ATP + L-Glutamate + L-Cysteine <=> ADP + Orthophosphate + gamma-L-Glutamyl-L-cysteine (R00894, EC 6.3.2.2). Catalysed by glutamate---cysteine ligase: egtA (D0Z67_26310).
2. New starting compound: L-Histidine => Hercynine. L-Histidine + 3 S-Adenosyl-L-methionine + H+ <=> Hercynine + 3 S-Adenosyl-L-homocysteine (R01169, EC 2.1.1.44). Catalysed by L-histidine Nalpha-methyltransferase: egtD (D0Z67_26295).
3. gamma-L-Glutamyl-L-cysteine + Hercynine => gamma-L-Glutamyl-S-(hercyn-2-yl)-L-cysteine S-oxide. Hercynine + gamma-L-Glutamyl-L-cysteine + Oxygen <=> gamma-L-Glutamyl-S-(hercyn-2-yl)-L-cysteine S-oxide + H2O (R11013, EC 1.14.99.50). Catalysed by gamma-glutamyl hercynylcysteine S-oxide synthase: egtB (D0Z67_26305).
4. gamma-L-Glutamyl-S-(hercyn-2-yl)-L-cysteine S-oxide => S-(Hercyn-2-yl)-L-cysteine S-oxide. gamma-L-Glutamyl-S-(hercyn-2-yl)-L-cysteine S-oxide + H2O <=> S-(Hercyn-2-yl)-L-cysteine S-oxide + L-Glutamate (R11021, EC 3.5.1.118). Catalysed by gamma-glutamyl hercynylcysteine S-oxide hydrolase: egtC (D0Z67_26300).
5. S-(Hercyn-2-yl)-L-cysteine S-oxide => Ergothioneine. Reaction R11023. No gene is listed for this step.

[Further reactions]
- 3-Oxo-OPC8-CoA <=> OPC6-CoA. OPC6-CoA + Acetyl-CoA <=> CoA + 3-Oxo-OPC8-CoA (R07891, EC 2.3.1.16). Catalysed by acetyl-CoA acyltransferase: D0Z67_22970.
- 3-Oxo-OPC6-CoA <=> OPC4-CoA. OPC4-CoA + Acetyl-CoA <=> CoA + 3-Oxo-OPC6-CoA (R07895, EC 2.3.1.16). Catalysed by acetyl-CoA acyltransferase: D0Z67_22970.
